SRR9220123.asm1 (Gibbons-Lab/2021_microbiome_course_data): Transport of unknown mechanism
Organism: an organism or community that the file does not name
3 reactions and 1 gene.
The model file names no subsystems; reactions are grouped by the subsystem or pathway that their identifiers have in BiGG, VMH, KEGG or MetaCyc, so a group may be only a fragment of its pathway.

- Biotin [cytosol] <-> Biotin [extracellular space]. Release of biotin across the basolatral membrane, no gene assigned.
- Isobutanol [cytosol] -> Isobutanol [extracellular space]. IBTOLt, no gene assigned.
- Phosphate [cytosol] -> Phosphate [extracellular space]. Inorganic phosphate exchange, diffusion, encoded by k141_138_51.